peptidoglycan recycling I in an organism or community that the file does not name
Subsystem of Leptolyngbya_sp.O-77 (paromita98/RECONSTRUCTION-OF-GENOME-SCALE-METABOLIC-MODEL), a genome-scale metabolic model of an organism or community that the file does not name. It holds 10 reactions and 6 genes.

1. D-Glucosamine 1-phosphate 1,6-phosphomutase (rxn01485_c0), EC 5.4.2.10
   D-Glucosamine1-phosphate <=> D-Glucosamine phosphate  (cytosol)
   Genes: NZ_AP017367_1_300004_301347

2. N-Acetyl-D-galactosamine 6-phosphate amidohydrolase (rxn03504_c0), EC 3.5.1.25, 3.5.1.80
   H2O + N-Acetyl-D-galactosamine 6-phosphate <=> Acetate + D-Galactosamine 6-phosphate  (cytosol)
   Genes: NZ_AP017367_1_4663647_4664771

3. Acetyl-CoA:D-glucosamine-1-phosphate N-acetyltransferase (rxn03638_c0), EC 2.3.1.157
   Acetyl-CoA + D-Glucosamine1-phosphate => H+ + CoA + N-Acetyl-D-glucosamine1-phosphate  (cytosol)
   Genes: NZ_AP017367_1_1589609_1590928

4. UTP:N-acetyl-alpha-D-glucosamine-1-phosphate uridylyltransferase (rxn00293_c0), EC 2.7.7.23
   UTP + N-Acetyl-D-glucosamine1-phosphate <=> PPi + UDP-N-acetylglucosamine  (cytosol)
   Genes: NZ_AP017367_1_1589609_1590928

5. Phosphoenolpyruvate:UDP-N-acetyl-D-glucosamine 1-carboxyvinyl-transferase (rxn00461_c0), EC 2.5.1.7
   Phosphoenolpyruvate + UDP-N-acetylglucosamine => Phosphate + UDP-N-acetylglucosamine enolpyruvate  (cytosol)
   Genes: NZ_AP017367_1_3701167_3699920

6. UDP-N-acetylmuramate:NADP+ oxidoreductase (rxn02284_c0), EC 1.3.1.98, 1.1.1.158
   H+ + NADH + UDP-N-acetylglucosamine enolpyruvate => NAD + UDP-MurNAc  (cytosol)
   Genes: NZ_AP017367_1_1387718_1388632

7. UDP-N-acetylmuramate:NADP+ oxidoreductase (rxn02285_c0), EC 1.3.1.98, 1.1.1.158
   H+ + NADPH + UDP-N-acetylglucosamine enolpyruvate => NADP + UDP-MurNAc  (cytosol)
   Genes: NZ_AP017367_1_1387718_1388632

8. N-acetylmuramate 6-phosphate hydro-lyase (N-acetyl-D-glucosamine 6-phosphate forming) (rxn08044_c0), EC 4.2.1.126
   H2O + MurNAc 6-phosphate => H+ + D-Lactate + N-Acetyl-D-glucosamine 6-phosphate  (cytosol)
   Genes: NZ_AP017367_1_1314667_1315548

9. N-Acetyl-D-glucosamine-6-phosphate amidohydrolase (rxn01484_c0), EC 3.5.1.25, 3.5.1.80
   H2O + N-Acetyl-D-glucosamine 6-phosphate => Acetate + D-Glucosamine phosphate  (cytosol)
   Genes: NZ_AP017367_1_4663647_4664771

10. N-acetylmuramate 6-phosphate hydro-lyase (N-acetyl-D-glucosamine 6-phosphate forming) (rxn15745_c0), EC 4.2.1.126
   H2O + 2-acetamido-3-O-[(1R)-1-carboxylatoethyl]-2-deoxy-6-O-phosphonato-beta-D-glucopyranose => D-Lactate + N-Acetyl-D-glucosamine 6-phosphate  (cytosol)
   Genes: NZ_AP017367_1_1314667_1315548

Genes: NZ_AP017367_1_1589609_1590928, NZ_AP017367_1_3701167_3699920, NZ_AP017367_1_4663647_4664771, NZ_AP017367_1_300004_301347, NZ_AP017367_1_1387718_1388632, NZ_AP017367_1_1314667_1315548